257309.4 (emmamglass/PATHGENN): Ubiquinone and other terpenoid-quinone biosynthesis
Organism: Corynebacterium diphtheriae NCTC 13129
19 reactions and 16 genes.
The model file names no subsystems; reactions are grouped by the subsystem or pathway that their identifiers have in BiGG, VMH, KEGG or MetaCyc, so a group may be only a fragment of its pathway.
The model names genes by KEGG entries, such as cdr:CDHC03_0354. These are probably homologs, not this organism's own genes.

1. R08774, EC 2.1.1.201
   2-Polyprenyl-6-methoxy-1,4-benzoquinone + S-Adenosyl-L-methionine <=> 2-Polyprenyl-3-methyl-6-methoxy-1,4-benzoquinone + S-Adenosyl-homocysteine + H+  (cytosol)
   Genes: cdr:CDHC03_0354 or msj:MSSAC_3029 or hrr:HZS55_01745

2. S-Adenosyl-L-Methione:Demethylmenaquinone Methyltransferase, EC 2.1.1.163
   2dmmq7 + S-Adenosyl-L-methionine <=> mql7 + S-Adenosyl-homocysteine + H+  (cytosol)
   Genes: cdr:CDHC03_0354 or msj:MSSAC_3029 or hrr:HZS55_01745

3. S-adenosyl-L-methione:demethylmenaquinol methyltransferase, EC 2.1.1.163
   Demethylmenaquinol + S-Adenosyl-L-methionine <=> Menaquinol + S-Adenosyl-homocysteine + H+  (cytosol)
   Genes: cdr:CDHC03_0354 or msj:MSSAC_3029 or hrr:HZS55_01745

4. R05614, EC 2.1.1.64
   2-Octaprenyl-3-methyl-5-hydroxy-6-methoxy-1,4-benzoquinone + S-Adenosyl-L-methionine <=> Ubiquinone-8 + S-Adenosyl-homocysteine + 3 H+  (cytosol)
   Genes: rca:Rcas_3889 or chn:A605_06570

5. S-Adenosyl-L-Methionine:3-(All-Trans-Octaprenyl)Benzene-1,2-Diol 2-O-Methyltransferase, EC 2.1.1.222
   2-Octaprenyl-6-hydroxyphenol + S-Adenosyl-L-methionine <=> 2-Octaprenyl-6-methoxyphenol + S-Adenosyl-homocysteine + H+  (cytosol)
   Genes: rca:Rcas_3889 or chn:A605_06570

6. S-Adenosyl-L-Methionine:3-Polyprenylcatechol 1-O-Methyltransferase;, EC 2.1.1.-, 2.1.1.222
   3-Polyprenylcatechol + S-Adenosyl-L-methionine <=> 2-Polyprenyl-6-methoxyphenol + S-Adenosyl-homocysteine + H+  (cytosol)
   Genes: rca:Rcas_3889 or chn:A605_06570

7. R08781, EC 2.1.1.114, 2.1.1.64
   2-Polyprenyl-3-methyl-5-hydroxy-6-methoxy-1,4-benzoquinone + S-Adenosyl-L-methionine <=> S-Adenosyl-homocysteine + Q  (cytosol)
   Genes: rca:Rcas_3889 or chn:A605_06570

8. Nadh:Menaquinone Oxidoreductase, EC 1.6.5.2
   NADH + H+ + mql7 <=> NAD + Menaquinol  (cytosol)
   Genes: emg:BBD33_11400

9. rxn03397_c, EC 2.1.1.201
   2-Octaprenyl-6-methoxy-1,4-benzoquinone + S-Adenosyl-L-methionine => 2-Octaprenyl-3-methyl-6-methoxy-1,4-benzoquinone + S-Adenosyl-homocysteine + H+  (cytosol)
   Genes: cdr:CDHC03_0354 or msj:MSSAC_3029 or hrr:HZS55_01745

10. Tyrosine Transaminase, EC 2.6.1.1, 2.6.1.5, 2.6.1.57
   L-Tyrosine + 2-Oxoglutarate <=> L-Glutamate + p-hydroxyphenylpyruvate  (cytosol)
   Genes: cdi:DIP1681 or cdi:DIP1565 or cdi:DIP0178

11. (1R,6R)-6-hydroxy-2-succinylcyclohexa-2,4-diene-1-carboxylate hydrolyase (2-succinylbenzoate-forming), EC 4.2.1.113
   SHCHC => H2O + Succinylbenzoate  (cytosol)
   Genes: cdi:DIP0422

12. O-Succinylbenzoate:CoA ligase (AMP-forming), EC 6.2.1.26
   Succinylbenzoate + ATP + CoA => Succinylbenzoyl-CoA + PPi + AMP + H+  (cytosol)
   Genes: cdi:DIP0420

13. Naphthoate Synthase, EC 4.1.3.36
   H+ + Succinylbenzoyl-CoA <=> H2O + 1,4-Dihydroxy-2-naphthoyl-CoA  (cytosol)
   Genes: cdi:DIP0421

14. 1,4-dihydroxy-2-naphthoyl-CoA hydrolase, EC 3.1.2.28
   1,4-Dihydroxy-2-naphthoyl-CoA + H2O => 1-4-Dihydroxy-2-naphthoate + CoA + H+  (cytosol)
   Genes: cds:CDC7B_1210

15. rxn04673, EC 2.5.1.-
   Phytyl diphosphate + 1-4-Dihydroxy-2-naphthoate => Demethylphylloquinone + CO2 + PPi + 2 H+  (cytosol)
   Genes: cdi:DIP0418

16. rxn04674, EC 2.1.1.163
   Demethylphylloquinone + S-Adenosyl-L-methionine => Vitamin K1 + S-Adenosyl-homocysteine + H+  (cytosol)
   Genes: cdr:CDHC03_0354 or msj:MSSAC_3029 or hrr:HZS55_01745

17. chorismate pyruvate-lyase (4-hydroxybenzoate-forming), EC 4.1.3.40
   4-Hydroxybenzoate + Pyruvate => Chorismate  (cytosol)

18. Menf, EC 5.4.4.2, 5.4.99.6
   Chorismate <=> Isochorismate  (cytosol)
   Genes: cdi:DIP1114

19. Sephchc Synthase, EC 2.2.1.9
   2-Oxoglutarate + H+ + Isochorismate => 2-Succinyl-5-enolpyruvyl-6-hydroxy-3-cyclohexene-1-carboxylate + CO2  (cytosol)
   Genes: cdi:DIP0423